seed:Branched-Chain Amino Acid Biosynthesis/Oxoisovalerate to Leucine in Escherichia coli K-12
Subsystem of Escherichia coli str. K-12 substr. MG1655 merged with RP_model_1_1 (brsynth/rptools), a genome-scale metabolic model of Escherichia coli K-12. It holds 8 reactions and 11 genes.
The model file names no subsystems; reactions are grouped by the subsystem or pathway that their identifiers have in BiGG, VMH, KEGG or MetaCyc, so a group may be only a fragment of its pathway.

1. R32A68C5A, EC 4.3.1.19
   L-threonine -> NH4(+) + 2-oxobutanoate  (cytoplasm)
   Genes: ILVA_ECOLI or SDHL_ECOLI or SDHM_ECOLI or TDCB_ECOLI

2. R8F26F3B4, EC 1.1.1.85
   H(+) + (2S)-2-isopropyl-3-oxosuccinate -> CO2 + 4-methyl-2-oxopentanoate  (cytoplasm)
   Genes: LEU3_ECOLI

3. R39997F27, EC 2.6.1.42, 2.6.1.6, 2.6.1.67
   4-methyl-2-oxopentanoate + L-glutamate -> L-leucine + 2-oxoglutarate  (cytoplasm)
   Genes: ILVE_ECOLI or TYRB_ECOLI

4. R16FBD0E6, EC 2.6.1.42, 2.6.1.6
   L-valine + 2-oxoglutarate <-> 3-methyl-2-oxobutanoate + L-glutamate  (cytoplasm)
   Genes: ILVE_ECOLI

5. R29755C50, EC 2.3.3.13, 4.1.3.12
   H2O + acetyl-CoA + 3-methyl-2-oxobutanoate -> H(+) + CoA + 2-isopropylmalate(2-)  (cytoplasm)
   Genes: LEU1_ECOLI

6. R13C0B7E5, EC 4.2.1.33
   2-isopropylmalate(2-) <-> 2-isopropylmaleate + H2O  (cytoplasm)
   Genes: LEUC_ECOLI and LEUD_ECOLI

7. RF6DE0874, EC 2.6.1.66
   3-methyl-2-oxobutanoate + L-alanine -> L-valine + pyruvate  (cytoplasm)
   Genes: AVTA_ECOLI

8. R910B980C, EC 2.6.1.42
   2-oxoglutarate + L-isoleucine <-> (S)-3-methyl-2-oxopentanoate + L-glutamate  (cytoplasm)
   Genes: ILVE_ECOLI